Pichia pastoris genome-scale metabolic model (pkocabas80/iPichia2): Transport, Peroxisomal
Organism: Komagataella pastoris
65 reactions and 3 genes.

- h+ [cytosol] + 3-(4-hydroxyphenyl)pyruvate [cytosol] <=> h+ [peroxisome] + 3-(4-hydroxyphenyl)pyruvate [peroxisome]. 3-(4-hydroxyphenyl)pyruvate peroxisomal transport via proton symport, no gene assigned.
- 4-hydroxy-2-oxoglutarate [cytosol] <=> 4-hydroxy-2-oxoglutarate [peroxisome]. 4-hydroxy-2-oxoglutarate peroxisomal transport via diffusion, no gene assigned.
- o-acetylcarnitine [peroxisome] => o-acetylcarnitine [cytosol]. acetylcarnitine transport out of peroxisome, no gene assigned.
- acetate [cytosol] <=> acetate [peroxisome]. acetate transport, peroxisomal, no gene assigned.
- 2-oxoglutarate [cytosol] <=> 2-oxoglutarate [peroxisome]. AKG transporter, peroxisome, no gene assigned.
- 2-oxoglutarate [cytosol] + l-malate [peroxisome] <=> l-malate [cytosol] + 2-oxoglutarate [peroxisome]. alpha-ketoglutarate/malate transporter into peroxisomes, no gene assigned.
- l-malate [cytosol] + citrate [peroxisome] <=> l-malate [peroxisome] + citrate [cytosol]. citrate/malate antiport into peroxisome, no gene assigned.
- isocitrate [peroxisome] + citrate [cytosol] <=> isocitrate [cytosol] + citrate [peroxisome]. citrate/isocitrate antiport into peroxisome, no gene assigned.
- citrate [cytosol] <=> citrate [peroxisome]. Citrate transport into peroxisomes via diffusion, no gene assigned.
- oxaloacetate [cytosol] + l-malate [peroxisome] <=> l-malate [cytosol] + oxaloacetate [peroxisome]. malate/oxaloacetate shuttle, no gene assigned.
- CO2 [cytosol] <=> CO2 [peroxisome]. CO2 peroxisomal transport, no gene assigned.
- carnitine [cytosol] => carnitine [peroxisome]. carnitine transport into peroxsiome, no gene assigned.
- carnitine [cytosol] + o-octanoylcarnitine [peroxisome] <=> carnitine [peroxisome] + o-octanoylcarnitine [cytosol]. acetylcarnitine/carnitine mitochondrial shuttle, no gene assigned.
- l-cystathionine [cytosol] <=> l-cystathionine [peroxisome]. cystathione peroxisomal transport, no gene assigned.
- l-erythro-4-hydroxyglutamate [cytosol] <=> l-erythro-4-hydroxyglutamate [peroxisome]. L-erythro-4-hydroxyglutamate peroxisomal transport via diffusion, no gene assigned.
- decanoate [cytosol] => decanoate [peroxisome]. fatty acid peroxisomal transport, no gene assigned.
- dodecanoate [cytosol] => dodecanoate [peroxisome]. fatty acid peroxisomal transport, no gene assigned.
- octanoate [cytosol] => octanoate [peroxisome]. fatty acid peroxisomal transport, no gene assigned.
- glyoxylate [cytosol] <=> glyoxylate [peroxisome]. glyoxylate transport, peroxisomal, no gene assigned.
- h+ [cytosol] + l-homocysteine [cytosol] <=> h+ [peroxisome] + l-homocysteine [peroxisome]. Homocysteine peroxisomal transport via proton symport, no gene assigned.
- h+ [cytosol] + nicotinamide d-ribonucleotide [cytosol] <=> h+ [peroxisome] + nicotinamide d-ribonucleotide [peroxisome]. NMN peroxisomal transport via proton symport, no gene assigned.
- h+ [cytosol] + phosphate [cytosol] <=> h+ [peroxisome] + phosphate [peroxisome]. phosphate peroxisomal transport via proton symport, no gene assigned.
- h+ [cytosol] + pyruvate [cytosol] <=> h+ [peroxisome] + pyruvate [peroxisome]. pyruvate peroxisomal transport via proton symport, no gene assigned.
- h+ [cytosol] + l-tyrosine [cytosol] <=> h+ [peroxisome] + l-tyrosine [peroxisome]. tyrosine mitochondrial transport via proton symport, no gene assigned.
- H2O [cytosol] + ATP [cytosol] + tetradecenoyl-coa [cytosol] => h+ [cytosol] + phosphate [cytosol] + ADP [cytosol] + tetradecenoyl-coa [peroxisome]. fatty acid peroxisomal transport via ABC system, encoded by PAS_chr3_0822 or PAS_chr2-2_0272.
- H2O [cytosol] + ATP [cytosol] + hexadecenoyl-coa [cytosol] => h+ [cytosol] + phosphate [cytosol] + ADP [cytosol] + hexadecenoyl-coa [peroxisome]. fatty acyl-CoA peroxisomal transport via ABC system, encoded by PAS_chr3_0822 or PAS_chr2-2_0272.
- oxidized thioredoxin [cytosol] <=> oxidized thioredoxin [peroxisome]. oxidized thioredoxin peroxisomal transport via diffusion, no gene assigned.
- reduced thioredoxin [cytosol] <=> reduced thioredoxin [peroxisome]. reduced thioredoxin peroxisomal transport via diffusion, no gene assigned.
- Coenzyme A [cytosol] <=> Coenzyme A [peroxisome]. coenzyme A transport, peroxisomal, no gene assigned.
- d-alanine [cytosol] <=> d-alanine [peroxisome]. D-Alanine transport to perixosome, no gene assigned.
- diphosphate [peroxisome] <=> diphosphate [cytosol]. Diphosphate transporter, peroxisome, no gene assigned.
- succinate [peroxisome] <=> succinate [cytosol]. succinate transporter, peroxisome, no gene assigned.
- crotonoyl-coa [peroxisome] <=> crotonoyl-coa [cytosol]. Crotonoyl-CoA transport into peroxisomes via diffusion, no gene assigned.
- H2O [cytosol] + ATP [cytosol] + (9z,12z,15z)-octadecatrienoyl-coa [cytosol] => h+ [cytosol] + phosphate [cytosol] + ADP [cytosol] + (9z,12z,15z)-octadecatrienoyl-coa [peroxisome]. peroxisomal transport of (9Z,12Z,15Z)-Octadecatrienoyl-CoA, encoded by PAS_chr3_0822 or PAS_chr2-2_0272.
- H2O [cytosol] + ATP [cytosol] + tetracosanoyl-coa [cytosol] => h+ [cytosol] + phosphate [cytosol] + ADP [cytosol] + tetracosanoyl-coa [peroxisome]. peroxisomal transport of tetracosanoyl-CoA, encoded by PAS_chr3_0822 or PAS_chr2-2_0272.
- H2O [cytosol] + ATP [cytosol] + hexacosanoyl-coa [cytosol] => h+ [cytosol] + phosphate [cytosol] + ADP [cytosol] + hexacosanoyl-coa [peroxisome]. peroxisomal transport of hexacosanoyl-CoA, encoded by PAS_chr3_0822 or PAS_chr2-2_0272.
- l-aspartate [cytosol] + l-glutamate [peroxisome] <=> l-glutamate [cytosol] + l-aspartate [peroxisome]. aspartate-glutamate peroxisomal shuttle, no gene assigned.
- carnitine [cytosol] + o-acetylcarnitine [peroxisome] => o-acetylcarnitine [cytosol] + carnitine [peroxisome]. carnitine-acetylcarnitine carrier, peroxisomal, no gene assigned.
- ammonium [cytosol] <=> ammonium [peroxisome]. ammonia peroxisomal transport, no gene assigned.
- H2O [cytosol] + ATP [cytosol] + octadecynoyl-coa [cytosol] => h+ [cytosol] + phosphate [cytosol] + ADP [cytosol] + octadecynoyl-coa [peroxisome]. fatty acyl-CoA peroxisomal transport via ABC system, encoded by PAS_chr3_0822 or PAS_chr2-2_0272.
- methanol [cytosol] <=> methanol [peroxisome]. Methanol peroxisomal transport, no gene assigned.
- oxygen [peroxisome] <=> oxygen [cytosol]. oxygen peroxisomal transport, no gene assigned.
- ATP [cytosol] + AMP [peroxisome] + h+ [peroxisome] => h+ [cytosol] + AMP [cytosol] + ATP [peroxisome]. AMP/ATP transporter, peroxisomal, encoded by PAS_chr4_0347.
- ATP [cytosol] + h+ [peroxisome] + ADP [peroxisome] => h+ [cytosol] + ADP [cytosol] + ATP [peroxisome]. ADP/ATP transporter, peroxisomal, encoded by PAS_chr4_0347.
- H2O [cytosol] + ATP [cytosol] + tetradecanoyl-coa [cytosol] => h+ [cytosol] + phosphate [cytosol] + ADP [cytosol] + tetradecanoyl-coa [peroxisome]. fatty acid peroxisomal transport via ABC system, encoded by PAS_chr3_0822 or PAS_chr2-2_0272.
- H2O [cytosol] + ATP [cytosol] + palmitoyl-coa [cytosol] => h+ [cytosol] + phosphate [cytosol] + ADP [cytosol] + palmitoyl-coa [peroxisome]. fatty acyl-CoA peroxisomal transport via ABC system, encoded by PAS_chr3_0822 or PAS_chr2-2_0272.
- H2O [cytosol] + ATP [cytosol] + stearoyl-coa [cytosol] => h+ [cytosol] + phosphate [cytosol] + ADP [cytosol] + stearoyl-coa [peroxisome]. fatty acyl-CoA transport via ABC system, encoded by PAS_chr3_0822 or PAS_chr2-2_0272.
- H2O [cytosol] + ATP [cytosol] + octadecenoyl-coa [cytosol] => h+ [cytosol] + phosphate [cytosol] + ADP [cytosol] + octadecenoyl-coa [peroxisome]. fatty acyl-CoA peroxisomal transport via ABC system, encoded by PAS_chr3_0822 or PAS_chr2-2_0272.
- H2O [cytosol] <=> H2O [peroxisome]. H2O transport, peroxisomal, no gene assigned.
- dihydroxyacetone [peroxisome] <=> dihydroxyacetone [cytosol]. Dihydroxyacetone peroxisomal transport, no gene assigned.
- glyceraldehyde 3-phosphate [peroxisome] <=> glyceraldehyde 3-phosphate [cytosol]. Glyceraldehyde 3-phosphate peroxisomal transport, no gene assigned.
- formaldehyde [peroxisome] <=> formaldehyde [cytosol]. formaldehyde peroxisomal transport, no gene assigned.
- d-xylulose 5-phosphate [cytosol] <=> d-xylulose 5-phosphate [peroxisome]. xylulose-5-phosphate transport, no gene assigned.
- H2O [cytosol] + ATP [cytosol] + eicosanoyl-coa [cytosol] => h+ [cytosol] + phosphate [cytosol] + ADP [cytosol] + eicosanoyl-coa [peroxisome]. peroxisomal transport of eicosanoyl-CoA, encoded by PAS_chr3_0822 or PAS_chr2-2_0272.
- H2O [cytosol] + ATP [cytosol] + docosanoyl-coa [cytosol] => h+ [cytosol] + phosphate [cytosol] + ADP [cytosol] + docosanoyl-coa [peroxisome]. peroxisomal transport of docosanoyl-CoA, encoded by PAS_chr3_0822 or PAS_chr2-2_0272.
- dihydroxyacetone phosphate [peroxisome] <=> dihydroxyacetone phosphate [cytosol]. Dihydroxyacetone phosphate transport from peroxisomes, no gene assigned.
- tetradecanoate [peroxisome] => tetradecanoate [cytosol]. Tetradecanoate transport out of peroxisome, no gene assigned.
- tetradecenoate [peroxisome] => tetradecenoate [cytosol]. Tetradecenoate transport out of peroxisome, no gene assigned.
- hexadecanoate [peroxisome] => hexadecanoate [cytosol]. Hexadecanoate transport out of peroxisome, no gene assigned.
- hexadecenoate [peroxisome] => hexadecenoate [cytosol]. Hexadecenoate transport out of peroxisome, no gene assigned.
- octadecanoate [peroxisome] => octadecanoate [cytosol]. Octadecanoate transport out of peroxisome, no gene assigned.
- octadecenoate [peroxisome] => octadecenoate [cytosol]. Octadecenoate transport out of peroxisome, no gene assigned.
- octadecadienoate [peroxisome] => octadecadienoate [cytosol]. Octadecadienoate transport out of peroxisome, no gene assigned.
- (9z,12z,15z)-octadecatrienoic acid [peroxisome] => (9z,12z,15z)-octadecatrienoic acid [cytosol]. Octadecadienoate transport out of peroxisome, no gene assigned.
- hexacosanoate [peroxisome] => hexacosanoate [cytosol]. Hexacosanoate transport out of peroxisome, no gene assigned.

Genes: PAS_chr3_0822, PAS_chr2-2_0272, PAS_chr4_0347